AGORA2 Escherichia coli KTE22: Reactions with no subsystem
Organism: Escherichia coli KTE22
41 reactions and 19 genes.

1. ATP synthase (four protons for one ATP), periplasmatic
   ADP [cytosol] + 4 H+ [periplasm] + phosphate [cytosol] -> ATP [cytosol] + H2O [cytosol] + 3 H+ [cytosol]

2. cytochrome oxidase bd (ubiquinol-8: 2 protons), periplasmatic
   2 H+ [cytosol] + 0.5 O2 [cytosol] + Ubiquinol-8 [cytosol] -> H2O [cytosol] + 2 H+ [periplasm] + Ubiquinone-8 [cytosol]

3. formate dehydrogenase (quinone-8: 2 protons), periplasmatic
   Formate [cytosol] + 3 H+ [cytosol] + Ubiquinone-8 [cytosol] -> CO2 [cytosol] + 2 H+ [periplasm] + Ubiquinol-8 [cytosol]

4. FMNH2-dependent monooxygenase, EC 1.14.14.5
   Reduced FMN + Isethionic acid + O2 -> FMN + glycolaldehyde + H2O + H+ + Sulfite  (cytosol)
   Genes: WP_000055976.1 or WEA_RS20415
   MetaNetX MNXR82815

5. FMNH2-dependent monooxygenase (methanesulfonate), EC 1.14.14.34, 1.14.14.5, 1.14.14.
   Reduced FMN + methanesulfonate + O2 -> formaldehyde + FMN + H2O + H+ + Sulfite  (cytosol)
   Genes: WP_000055976.1 or WEA_RS20415
   MetaNetX MNXR82816

6. FMNH2-dependent monooxygenase (ethanesulfonate)
   ethanesulfonate + Reduced FMN + O2 -> Acetaldehyde + FMN + H2O + H+ + Sulfite  (cytosol)
   Genes: WEA_RS20415 or WP_000055976.1
   MetaNetX MNXR82817

7. FMNH2-dependent monooxygenase (butanesulfonate), EC 1.14.14.5
   butanesulfonate + Reduced FMN + O2 -> Butanal + FMN + H2O + H+ + Sulfite  (cytosol)
   Genes: WP_000055976.1 or WEA_RS20415
   MetaNetX MNXR82818

8. FMN-dependent monooxygenase (hexanesulfonate)
   Reduced FMN + hexanesulfonate + O2 -> FMN + H2O + H+ + hexanal + Sulfite  (cytosol)
   Genes: WP_000055976.1 or WEA_RS20415
   MetaNetX MNXR94327

9. FMNH2-dependent monooxygenase (sulfoacetate)
   Reduced FMN + O2 + sulfoacetate -> FMN + glyoxylate + H2O + H+ + Sulfite  (cytosol)
   Genes: WP_000055976.1 or WEA_RS20415
   MetaNetX MNXR82820

10. Fe2 NAD oxidoreductase
   2 Fe2+ + H+ + NAD+ <-> 2 Fe3+ + NADH  (cytosol)
   Genes: WEA_RS21090
   MetaNetX MNXR7459

11. bio1
   0.0030965 10-Formyltetrahydrofolate + 0.0030965 2-Demethylmenaquinone 8 + 0.0030965 5-Methyltetrahydrofolate + 0.0030965 acyl carrier protein + 0.025011 Peptidoglycan polymer (n subunits) + 0.0030965 Adenosylcobalamin + 0.42793 L-alanine + 0.0030965 S-Adenosyl-L-methionine + 0.2467 L-arginine + 0.20083 L-asparagine + 0.20083 L-aspartate + 40.1102 ATP + 0.0030965 calcium(2+) + 0.0030965 Chloride + 0.010648 cardiolipin (tetraoctadecanoyl, n-C18:0) + 0.010648 cardiolipin (14-methyl-hexadecanoyl, anteiso-C17) + 0.010648 cardiolipin (15-methyl-hexadecanoyl, iso-C17) + 0.0030965 CoA + 0.0030965 Co2+ + 0.025011 core oligosaccharide lipid A + 0.084104 CTP + 0.0030965 Cu2+ + 0.076147 L-cysteine + 0.015764 dATP + 0.016277 dCTP + 0.016277 dGTP + DNA replication + 0.02504 dTDP-L-rhamnose + 0.015764 dTTP + 0.0030965 FAD + 0.0030965 Fe2+ + 0.0030965 Fe3+ + 0.21909 L-glutamine + 0.21909 L-glutamate + 0.50987 Glycine + 0.0030965 Reduced glutathione + 0.13541 GTP + 35.5403 H2O + 0.079264 L-histidine + 0.2418 L-isoleucine + 0.0030965 potassium + 0.02504 KDO(2)-lipid IV(A) with laurate + 0.37539 L-leucine + 0.28544 L-lysine + 0.1278 L-methionine + 0.0030965 magnesium + 0.0030965 Mn2+ + 0.0030965 Menaquinone 8 + 0.0030965 NAD+ + 0.0030965 NADP+ + 0.010648 phosphatidylethanolamine (dioctadecanoyl, n-C18:0) + 0.010648 Phosphatidylethanolamine (14-methyl-hexadecanoyl, anteiso-C17) + 0.010648 Phosphatidylethanolamine (15-methyl-hexadecanoyl, iso-C17) + 0.010648 Phosphatidylglycerol (dioctadecanoyl, n-C18:0) + 0.010648 Phosphatidylglycerol (14-methyl-hexadecanoyl, anteiso-C17) + 0.010648 Phosphatidylglycerol (15-methyl-hexadecanoyl, iso-C17) + 0.15452 L-phenylalanine + 0.0030965 Protoheme + 0.18435 L-proline + Protein biosynthesis + 0.0030965 Putrescine + 0.0030965 Pyridoxal 5-phosphate + 0.0030965 Ubiquinone-8 + 0.0030965 Riboflavin + RNA transcription + 0.17946 L-serine + 0.0030965 Siroheme + 0.0030965 sulfate + 0.0030965 Spermidine + 0.0030965 5,6,7,8-Tetrahydrofolate + 0.0030965 Thiamine diphosphate + 0.21107 L-threonine + 0.047202 L-tryptophan + 0.12068 L-tyrosine + 0.025011 Undecaprenyl diphosphate + 0.090832 UTP + 0.35223 L-valine + 0.0030965 Zinc -> 0.025011 Peptidoglycan polymer (n-1 subunits) + 40 ADP + 0.0030965 apoprotein + Produced biomass + 0.0030965 Cobinamide + 0.0030965 5,6-Dimethylbenzimidazole + 40 H+ + 39.9969 phosphate + 0.4846 Diphosphate  (cytosol)

12. flavin reductase (NAD), EC 1.5.1.36, 1.5.1.41
   H+ + NADH + Riboflavin -> NAD+ + Reduced riboflavin  (cytosol)
   Genes: WEA_RS22200
   MetaNetX MNXR82867

13. frdo, EC 1.18.1.2
   Reduced ferredoxin + NADP+ -> Oxidized ferredoxin + H+ + NADPH  (cytosol)
   Genes: WP_000796344.1 or WEA_RS04650

14. hydrogen:ferredoxin oxidoreductase, EC 1.12.7.2
   Reduced ferredoxin -> Oxidized ferredoxin + Hydrogen  (cytosol)

15. hydrogenase (ubiquinone-8: 2 protons), periplasmatic
   Hydrogen [cytosol] + 2 H+ [cytosol] + Ubiquinone-8 [cytosol] -> 2 H+ [periplasm] + Ubiquinol-8 [cytosol]

16. Hydrogenase (menaquinone8: 2 protons), periplasmatic
   Hydrogen [cytosol] + 2 H+ [cytosol] + Menaquinone 8 [cytosol] -> 2 H+ [periplasm] + Menaquinol 8 [cytosol]

17. Cytochrome oxidase, proton pump (Menaquinol), periplasmatic
   4 H+ [cytosol] + Menaquinol 8 [cytosol] + 0.5 O2 [cytosol] -> H2O [cytosol] + 4 H+ [periplasm] + Menaquinone 8 [cytosol]

18. NADH dehydrogenase (menaquinone-8 & 0 protons), EC 1.6.5.3
   H+ + Menaquinone 8 + NADH -> Menaquinol 8 + NAD+  (cytosol)
   Genes: WEA_RS19665 or WP_001295966.1
   MetaNetX MNXR83428

19. cytochrome oxidase bd (menaquinol-8: 2 protons), periplasmatic
   2 H+ [cytosol] + Menaquinol 8 [cytosol] + 0.5 O2 [cytosol] -> H2O [cytosol] + 2 H+ [periplasm] + Menaquinone 8 [cytosol]

20. Dimethyl sulfoxide reductase (Menaquinol 8), EC 1.8.5.3
   Dimethyl sulfoxide + Menaquinol 8 -> Dimethyl sulfide + H2O + Menaquinone 8  (cytosol)
   Genes: WEA_RS20600 and WEA_RS20595 and WEA_RS20590
   MetaNetX MNXR26703

21. Dimethyl sulfoxide reductase (Menaquinol), periplasmatic
   Dimethyl sulfoxide [periplasm] + Menaquinol 8 [cytosol] -> Dimethyl sulfide [periplasm] + H2O [periplasm] + Menaquinone 8 [cytosol]

22. Ammonia-forming cytochrome c nitrite reductase, periplasmic (Menaquinol), periplasmatic
   2 H+ [periplasm] + 3 Menaquinol 8 [cytosol] + Nitrite [periplasm] -> 2 H2O [periplasm] + 3 Menaquinone 8 [cytosol] + Ammonium [periplasm]

23. Nitrate reductase (Menaquinol-8), periplasmatic
   2 H+ [cytosol] + Menaquinol 8 [cytosol] + Nitrate [cytosol] -> H2O [cytosol] + 2 H+ [periplasm] + Menaquinone 8 [cytosol] + Nitrite [cytosol]

24. nitrite Reductase (NADH), EC 1.7.1.15
   5 H+ + 3 NADH + Nitrite -> 2 H2O + 3 NAD+ + Ammonium  (cytosol)
   Genes: 1169341.3.3418_50.peg
   MetaNetX MNXR83471

25. Nitrite reductase (NADP), EC 1.7.1.4
   5 H+ + 3 NADPH + Nitrite -> 2 H2O + 3 NADP+ + Ammonium  (cytosol)
   Genes: 1169341.3.3418_50.peg
   MetaNetX MNXR83472

26. Cytochrome c nitrite reductase, EC 1.7.2.2
   6 Ferricytochrome c + 2 H2O + Ammonium <-> 6 Ferrocytochrome C + 8 H+ + Nitrite  (cytosol)
   Genes: WEA_RS27265 or WEA_RS03785
   MetaNetX MNXR93873

27. Respiratory nitrate reductase, periplasmic (Menaquinol), periplasmatic
   Menaquinol 8 [cytosol] + Nitrate [periplasm] -> H2O [periplasm] + Menaquinone 8 [cytosol] + Nitrite [periplasm]

28. Ammonia-forming cytochrome c nitrite reductase, periplasmic (Ubiquinol), periplasmatic
   2 H+ [periplasm] + Nitrite [periplasm] + 3 Ubiquinol-8 [cytosol] -> 2 H2O [periplasm] + Ammonium [periplasm] + 3 Ubiquinone-8 [cytosol]

29. Trimethylamine N-oxide reductase (menaquinol 8), EC 1.6.6.9
   H+ + Menaquinol 8 + Trimethylamine N-oxide -> H2O + Menaquinone 8 + trimethylamine  (cytosol)
   Genes: WEA_RS20595 and WEA_RS20590 and WEA_RS20600
   MetaNetX MNXR26708

30. Trimethylamine N-oxide reductase menaquinol 8 (extracellular) irreversible, periplasmatic
   H+ [periplasm] + Menaquinol 8 [cytosol] + Trimethylamine N-oxide [periplasm] -> H2O [periplasm] + Menaquinone 8 [cytosol] + trimethylamine [periplasm]

31. Trimethylamine N-oxide reductase demethylmenaquinol 8 (extracellular), periplasmatic
   2-Demethylmenaquinol 8 [cytosol] + H+ [periplasm] + Trimethylamine N-oxide [periplasm] <-> 2-Demethylmenaquinone 8 [cytosol] + H2O [periplasm] + trimethylamine [periplasm]

32. Hydrogenase (Demethylmenaquinone-8: 2 protons), EC 1.12.99.6
   2-Demethylmenaquinone 8 + Hydrogen -> 2-Demethylmenaquinol 8  (cytosol)
   Genes: (WEA_RS20265 or WEA_RS09415) and (WEA_RS09430 or WEA_RS20260)
   MetaNetX MNXR69268

33. Dimethyl sulfoxide reductase (Demethylmenaquinol 8), EC 1.8.5.3
   2-Demethylmenaquinol 8 + Dimethyl sulfoxide -> 2-Demethylmenaquinone 8 + Dimethyl sulfide + H2O  (cytosol)
   Genes: WEA_RS20600 and WEA_RS20590 and WEA_RS20595
   MetaNetX MNXR26772

34. NADH dehydrogenase (demethylmenaquinone-8 & 0 protons), EC 1.6.5.3
   2-Demethylmenaquinone 8 + H+ + NADH -> 2-Demethylmenaquinol 8 + NAD+  (cytosol)
   Genes: WEA_RS19665 or WP_001295966.1
   MetaNetX MNXR26765

35. Dimethyl sulfoxide reductase (2-demethylmenaquinone), periplasmatic
   2-Demethylmenaquinol 8 [cytosol] + Dimethyl sulfoxide [periplasm] -> 2-Demethylmenaquinone 8 [cytosol] + Dimethyl sulfide [periplasm] + H2O [periplasm]

36. Trimethylamine N-oxide reductase (demethylmenaquinol 8), EC 1.6.6.9
   2-Demethylmenaquinol 8 + H+ + Trimethylamine N-oxide -> 2-Demethylmenaquinone 8 + H2O + trimethylamine  (cytosol)
   Genes: WEA_RS20595 and WEA_RS20590 and WEA_RS20600
   MetaNetX MNXR26771

37. NADH dehydrogenase (ubiquinone-8 ), EC 1.6.5.3
   H+ + NADH + Ubiquinone-8 -> NAD+ + Ubiquinol-8  (cytosol)
   Genes: WP_001295966.1 or WEA_RS19665
   MetaNetX MNXR83430

38. NADH dehydrogenase (ubiquinone-8 & 3.5 protons), periplasmatic
   4.5 H+ [cytosol] + NADH [cytosol] + Ubiquinone-8 [cytosol] -> 3.5 H+ [periplasm] + NAD+ [cytosol] + Ubiquinol-8 [cytosol]

39. Nitrate reductase (Ubiquinol-8), periplasmatic
   2 H+ [cytosol] + Nitrate [cytosol] + Ubiquinol-8 [cytosol] -> H2O [cytosol] + 2 H+ [periplasm] + Nitrite [cytosol] + Ubiquinone-8 [cytosol]

40. Respiratory nitrate reductase, periplasmic (Ubiquinol), periplasmatic
   Nitrate [periplasm] + Ubiquinol-8 [cytosol] -> H2O [periplasm] + Nitrite [periplasm] + Ubiquinone-8 [cytosol]

41. sn-glycerol 3-phosphate:quinone oxidoreductase
   Glycerol 3-phosphate + Chinone <-> Dihydroxyacetone phosphate + Hydroquinone  (cytosol)
   Genes: WP_000448161.1